One subsystem of 326522.8 (emmamglass/ProbioticsAndWomensHealth), a genome-scale metabolic model of Neisseria animaloris: 6 reactions and 1 gene.
The model file names no subsystems; reactions are grouped by the subsystem or pathway that their identifiers have in BiGG, VMH, KEGG or MetaCyc, so a group may be only a fragment of its pathway.
Identifiers like nci:NCTC10296_01716 are KEGG genes, often of other species, which seem to stand in for this genome's matching genes.

- 2-(2'-Methylthio)ethylmalate <-> 3-(2'-Methylthio)ethylmalate in the cytosol. 2-(2'-methylthio)ethylmalate hydroxymutase (EC 5.4.4.-), encoded by nci:NCTC10296_01716.
- 2-(7'-Methylthio)heptylmalate <-> 3-(7'-Methylthio)heptylmalate in the cytosol. 2-(3'-methylthio)heptylmalate hydroxymutase (EC 5.4.4.-), encoded by nci:NCTC10296_01716.
- 2-(4'-Methylthio)butylmalate <-> 3-(4'-Methylthio)butylmalate in the cytosol. 2-(3'-methylthio)butylmalate hydroxymutase (EC 5.4.4.-), encoded by nci:NCTC10296_01716.
- 2-(5'-Methylthio)pentylmalate <-> 3-(5'-Methylthio)pentylmalate in the cytosol. 2-(3'-methylthio)pentylmalate hydroxymutase (EC 5.4.4.-), encoded by nci:NCTC10296_01716.
- 2-(6'-Methylthio)hexylmalate <-> 3-(6'-Methylthio)hexylmalate in the cytosol. 2-(3'-methylthio)hexylmalate hydroxymutase (EC 5.4.4.-), encoded by nci:NCTC10296_01716.
- 2-(3'-Methylthio)propylmalate <-> 3-(3'-Methylthio)propylmalate in the cytosol. 2-(3'-methylthio)propylmalate hydroxymutase (EC 5.4.4.-), encoded by nci:NCTC10296_01716.

Subsystem: Glucosinolate biosynthesis